Exchange/demand reaction in Eggerthella lenta
Subsystem of Eggerthella_lenta_DSM11863 (turnbaughlab/2022_Elenta_metabolicReconstructions), a genome-scale metabolic model of Eggerthella lenta. It holds 104 reactions and 211 genes.

1. Demand for ATP, Cytosolic (DM_atp_c_)
   ATP + Water => ADP + proton + hydrogenphosphate  (cytosol)
   Genes: essentialGapfill

2. Ammonia exchange (EX_nh4(e))
   Ammonium <=>  (extracellular space)
   Genes: essentialGapfill

3. DNA replication (dreplication)
   => DNA replication  (cytosol)
   Genes: (Eggerthella_lenta_DSM11863.CDS.112 or Eggerthella_lenta_DSM11863.CDS.112_CDS) and (Eggerthella_lenta_DSM11863.CDS.1798 or Eggerthella_lenta_DSM11863.CDS.953 or Eggerthella_lenta_DSM11863.CDS.2215_CDS or Eggerthella_lenta_DSM11863.CDS.2215 or Eggerthella_lenta_DSM11863.CDS.953_CDS or Eggerthella_lenta_DSM11863.CDS.1798_CDS) and (Eggerthella_lenta_DSM11863.CDS.294 or Eggerthella_lenta_DSM11863.CDS.294_CDS) and unknown gene and (Eggerthella_lenta_DSM11863.CDS.894_CDS or Eggerthella_lenta_DSM11863.CDS.894) and (Eggerthella_lenta_DSM11863.CDS.686_CDS or Eggerthella_lenta_DSM11863.CDS.686 or Eggerthella_lenta_DSM11863.CDS.2727_CDS or Eggerthella_lenta_DSM11863.CDS.2727 or Eggerthella_lenta_DSM11863.CDS.1891_CDS or Eggerthella_lenta_DSM11863.CDS.1891) and (Eggerthella_lenta_DSM11863.CDS.1869 or Eggerthella_lenta_DSM11863.CDS.1869_CDS) and (Eggerthella_lenta_DSM11863.CDS.1873 or Eggerthella_lenta_DSM11863.CDS.1873_CDS) and (Eggerthella_lenta_DSM11863.CDS.3426_CDS or Eggerthella_lenta_DSM11863.CDS.3426) and unknown gene and (Eggerthella_lenta_DSM11863.CDS.1874_CDS or Eggerthella_lenta_DSM11863.CDS.1874) and (Eggerthella_lenta_DSM11863.CDS.2792 or Eggerthella_lenta_DSM11863.CDS.2792_CDS) and (Eggerthella_lenta_DSM11863.CDS.2784 or Eggerthella_lenta_DSM11863.CDS.2784_CDS) and unknown genes and (Eggerthella_lenta_DSM11863.CDS.3173 or Eggerthella_lenta_DSM11863.CDS.3173_CDS) and (Eggerthella_lenta_DSM11863.CDS.851_CDS or Eggerthella_lenta_DSM11863.CDS.851) and (Eggerthella_lenta_DSM11863.CDS.2128 or Eggerthella_lenta_DSM11863.CDS.2128_CDS) and (Eggerthella_lenta_DSM11863.CDS.850 or Eggerthella_lenta_DSM11863.CDS.850_CDS) and (Eggerthella_lenta_DSM11863.CDS.363_CDS or Eggerthella_lenta_DSM11863.CDS.363) and unknown gene and (Eggerthella_lenta_DSM11863.CDS.1870 or Eggerthella_lenta_DSM11863.CDS.1870_CDS) and (Eggerthella_lenta_DSM11863.CDS.826_CDS or Eggerthella_lenta_DSM11863.CDS.826)

4. Protein biosynthesis (pbiosynthesis)
   => Protein biosynthesis  (cytosol)
   Genes: (Eggerthella_lenta_DSM11863.CDS.146 or Eggerthella_lenta_DSM11863.CDS.146_CDS) and (Eggerthella_lenta_DSM11863.CDS.467_CDS or Eggerthella_lenta_DSM11863.CDS.467) and (Eggerthella_lenta_DSM11863.CDS.145_CDS or Eggerthella_lenta_DSM11863.CDS.145) and (Eggerthella_lenta_DSM11863.CDS.142 or Eggerthella_lenta_DSM11863.CDS.142_CDS) and (Eggerthella_lenta_DSM11863.CDS.546 or Eggerthella_lenta_DSM11863.CDS.546_CDS) and (Eggerthella_lenta_DSM11863.CDS.155 or Eggerthella_lenta_DSM11863.CDS.155_CDS) and (Eggerthella_lenta_DSM11863.CDS.1165_CDS or Eggerthella_lenta_DSM11863.CDS.1165) and (Eggerthella_lenta_DSM11863.CDS.2231_CDS or Eggerthella_lenta_DSM11863.CDS.2231) and (Eggerthella_lenta_DSM11863.CDS.2690_CDS or Eggerthella_lenta_DSM11863.CDS.2690) and (Eggerthella_lenta_DSM11863.CDS.817_CDS or Eggerthella_lenta_DSM11863.CDS.817) and (Eggerthella_lenta_DSM11863.CDS.2045 or Eggerthella_lenta_DSM11863.CDS.2045_CDS) and (Eggerthella_lenta_DSM11863.CDS.1307 or Eggerthella_lenta_DSM11863.CDS.1307_CDS) and (Eggerthella_lenta_DSM11863.CDS.144_CDS or Eggerthella_lenta_DSM11863.CDS.144) and (Eggerthella_lenta_DSM11863.CDS.547_CDS or Eggerthella_lenta_DSM11863.CDS.547) and (Eggerthella_lenta_DSM11863.CDS.2431 or Eggerthella_lenta_DSM11863.CDS.2431_CDS) and (Eggerthella_lenta_DSM11863.CDS.1309_CDS or Eggerthella_lenta_DSM11863.CDS.1309) and (Eggerthella_lenta_DSM11863.CDS.2554 or Eggerthella_lenta_DSM11863.CDS.2554_CDS) and (Eggerthella_lenta_DSM11863.CDS.157_CDS or Eggerthella_lenta_DSM11863.CDS.157) and (Eggerthella_lenta_DSM11863.CDS.890_CDS or Eggerthella_lenta_DSM11863.CDS.890) and unknown gene and (Eggerthella_lenta_DSM11863.CDS.148_CDS or Eggerthella_lenta_DSM11863.CDS.148) and (Eggerthella_lenta_DSM11863.CDS.915_CDS or Eggerthella_lenta_DSM11863.CDS.915) and (Eggerthella_lenta_DSM11863.CDS.2710 or Eggerthella_lenta_DSM11863.CDS.2710_CDS) and (Eggerthella_lenta_DSM11863.CDS.2619_CDS or Eggerthella_lenta_DSM11863.CDS.2619) and (Eggerthella_lenta_DSM11863.CDS.150 or Eggerthella_lenta_DSM11863.CDS.150_CDS) and (Eggerthella_lenta_DSM11863.CDS.149_CDS or Eggerthella_lenta_DSM11863.CDS.149) and (Eggerthella_lenta_DSM11863.CDS.77 or Eggerthella_lenta_DSM11863.CDS.77_CDS) and (Eggerthella_lenta_DSM11863.CDS.1164 or Eggerthella_lenta_DSM11863.CDS.1164_CDS) and (Eggerthella_lenta_DSM11863.CDS.2377 or Eggerthella_lenta_DSM11863.CDS.2377_CDS) and (Eggerthella_lenta_DSM11863.CDS.391_CDS or Eggerthella_lenta_DSM11863.CDS.391) and (Eggerthella_lenta_DSM11863.CDS.838 or Eggerthella_lenta_DSM11863.CDS.838_CDS) and unknown gene and (Eggerthella_lenta_DSM11863.CDS.2204 or Eggerthella_lenta_DSM11863.CDS.2204_CDS) and (Eggerthella_lenta_DSM11863.CDS.1671_CDS or Eggerthella_lenta_DSM11863.CDS.1671) and (Eggerthella_lenta_DSM11863.CDS.1890_CDS or Eggerthella_lenta_DSM11863.CDS.1890) and (Eggerthella_lenta_DSM11863.CDS.2633_CDS or Eggerthella_lenta_DSM11863.CDS.2633) and (Eggerthella_lenta_DSM11863.CDS.2232 or Eggerthella_lenta_DSM11863.CDS.2232_CDS) and (Eggerthella_lenta_DSM11863.CDS.298_CDS or Eggerthella_lenta_DSM11863.CDS.298) and (Eggerthella_lenta_DSM11863.CDS.156_CDS or Eggerthella_lenta_DSM11863.CDS.156) and (Eggerthella_lenta_DSM11863.CDS.143 or Eggerthella_lenta_DSM11863.CDS.143_CDS) and (Eggerthella_lenta_DSM11863.CDS.1866 or Eggerthella_lenta_DSM11863.CDS.1866_CDS) and (Eggerthella_lenta_DSM11863.CDS.907_CDS or Eggerthella_lenta_DSM11863.CDS.907) and (Eggerthella_lenta_DSM11863.CDS.3181 or Eggerthella_lenta_DSM11863.CDS.3181_CDS) and (Eggerthella_lenta_DSM11863.CDS.1310 or Eggerthella_lenta_DSM11863.CDS.1310_CDS) and (Eggerthella_lenta_DSM11863.CDS.1308 or Eggerthella_lenta_DSM11863.CDS.1308_CDS) and (Eggerthella_lenta_DSM11863.CDS.70 or Eggerthella_lenta_DSM11863.CDS.70_CDS) and (Eggerthella_lenta_DSM11863.CDS.2199 or Eggerthella_lenta_DSM11863.CDS.2199_CDS) and (Eggerthella_lenta_DSM11863.CDS.154_CDS or Eggerthella_lenta_DSM11863.CDS.154) and (Eggerthella_lenta_DSM11863.CDS.2202_CDS or Eggerthella_lenta_DSM11863.CDS.2202) and (Eggerthella_lenta_DSM11863.CDS.153_CDS or Eggerthella_lenta_DSM11863.CDS.153) and (Eggerthella_lenta_DSM11863.CDS.1531 or Eggerthella_lenta_DSM11863.CDS.1531_CDS) and (Eggerthella_lenta_DSM11863.CDS.3098 or Eggerthella_lenta_DSM11863.CDS.3098_CDS) and (Eggerthella_lenta_DSM11863.CDS.188 or Eggerthella_lenta_DSM11863.CDS.188_CDS) and (Eggerthella_lenta_DSM11863.CDS.3176 or Eggerthella_lenta_DSM11863.CDS.3176_CDS) and (Eggerthella_lenta_DSM11863.CDS.914 or Eggerthella_lenta_DSM11863.CDS.914_CDS) and (Eggerthella_lenta_DSM11863.CDS.2200 or Eggerthella_lenta_DSM11863.CDS.2200_CDS) and (Eggerthella_lenta_DSM11863.CDS.192_CDS or Eggerthella_lenta_DSM11863.CDS.192) and (Eggerthella_lenta_DSM11863.CDS.875_CDS or Eggerthella_lenta_DSM11863.CDS.875) and (Eggerthella_lenta_DSM11863.CDS.1312 or Eggerthella_lenta_DSM11863.CDS.1312_CDS) and (Eggerthella_lenta_DSM11863.CDS.2205 or Eggerthella_lenta_DSM11863.CDS.2205_CDS) and (Eggerthella_lenta_DSM11863.CDS.3097_CDS or Eggerthella_lenta_DSM11863.CDS.3097) and (Eggerthella_lenta_DSM11863.CDS.158 or Eggerthella_lenta_DSM11863.CDS.158_CDS) and (Eggerthella_lenta_DSM11863.CDS.2666 or Eggerthella_lenta_DSM11863.CDS.2666_CDS) and (Eggerthella_lenta_DSM11863.CDS.152_CDS or Eggerthella_lenta_DSM11863.CDS.152) and unknown gene and (Eggerthella_lenta_DSM11863.CDS.3223 or Eggerthella_lenta_DSM11863.CDS.3223_CDS) and (Eggerthella_lenta_DSM11863.CDS.944_CDS or Eggerthella_lenta_DSM11863.CDS.944) and (Eggerthella_lenta_DSM11863.CDS.2669 or Eggerthella_lenta_DSM11863.CDS.2669_CDS) and (Eggerthella_lenta_DSM11863.CDS.364 or Eggerthella_lenta_DSM11863.CDS.364_CDS) and (Eggerthella_lenta_DSM11863.CDS.147 or Eggerthella_lenta_DSM11863.CDS.147_CDS) and (Eggerthella_lenta_DSM11863.CDS.2201_CDS or Eggerthella_lenta_DSM11863.CDS.2201) and (Eggerthella_lenta_DSM11863.CDS.1892_CDS or Eggerthella_lenta_DSM11863.CDS.1892) and (Eggerthella_lenta_DSM11863.CDS.3244_CDS or Eggerthella_lenta_DSM11863.CDS.3244) and (Eggerthella_lenta_DSM11863.CDS.1530_CDS or Eggerthella_lenta_DSM11863.CDS.1530) and (Eggerthella_lenta_DSM11863.CDS.3245_CDS or Eggerthella_lenta_DSM11863.CDS.2667 or Eggerthella_lenta_DSM11863.CDS.2667_CDS or Eggerthella_lenta_DSM11863.CDS.3245) and (Eggerthella_lenta_DSM11863.CDS.151_CDS or Eggerthella_lenta_DSM11863.CDS.151) and (Eggerthella_lenta_DSM11863.CDS.1893 or Eggerthella_lenta_DSM11863.CDS.1893_CDS)

5. RNA transcription (rtranscription)
   => RNA transcription  (cytosol)
   Genes: unknown gene and (Eggerthella_lenta_DSM11863.CDS.271_CDS or Eggerthella_lenta_DSM11863.CDS.271) and unknown genes and (Eggerthella_lenta_DSM11863.CDS.830 or Eggerthella_lenta_DSM11863.CDS.830_CDS) and unknown gene and (Eggerthella_lenta_DSM11863.CDS.38_CDS or Eggerthella_lenta_DSM11863.CDS.38) and (Eggerthella_lenta_DSM11863.CDS.39_CDS or Eggerthella_lenta_DSM11863.CDS.39) and unknown gene and (Eggerthella_lenta_DSM11863.CDS.910_CDS or Eggerthella_lenta_DSM11863.CDS.910) and (Eggerthella_lenta_DSM11863.CDS.893_CDS or Eggerthella_lenta_DSM11863.CDS.893) and (Eggerthella_lenta_DSM11863.CDS.1311 or Eggerthella_lenta_DSM11863.CDS.1311_CDS) and (Eggerthella_lenta_DSM11863.CDS.1772_CDS or Eggerthella_lenta_DSM11863.CDS.1772)

6. Sink reaction for peptidoglycan polymer (n-1) subunits (sink_PGPm1[c])
   Peptidoglycan polymer (n-1 subunits) <=>  (cytosol)
   Genes: essentialGapfill

Boundary reactions, cytosol, leaves the system: teichuronic acid (GlcA + GalNac, 45 repeating unit).

Boundary reactions, extracellular space, both ways: 2-Oxobutanoate; 4-Aminobutanoate; acetate; Adenosine; Adenosylcobalamin; L-alanine; L-alanyl-L-aspartate; L-alanyl-L-glutamine; L-alanyl-L-glutamate; L-alanylglycine; L-alanyl-L-histidine; L-alanyl-L-leucine; L-alanyl-L-threonine; Allantoin; L-arginine; L-asparagine; arsenite; arsenate; Biotin; calcium(2+); Cob(I)alamin; Cob(II)alamin; Cadmium; L-cysteinylglycine; Choline; Choline sulfate; Chloride; carbon dioxide; Co2+; L-Carnitine; cytosine; Cu2+; Digitoxin; Digoxin; 20,22-Dihydrodigitoxin; Dihydrodigoxin; Fe2+; Fe3+; Folate; Formate; L-glutamine; L-glutamate; Glycyl-L-asparagine; Glycyl-L-aspartate; Glycerol 3-phosphate; Gly-Cys; Glycyl-L-glutamine; Glycyl-L-glutamate; Glycylleucine; Glycyl-L-methionine; Glycylphenylalanine; Glycylproline; Glycyl-L-tyrosine; proton; Hydrogen; Water; Hg2+; Hypoxanthine; L-isoleucine; potassium; L-lactate; L-leucine; D-Methionine; L-methionine; L-methionyl-L-alanine; L-methionine-R-sulfoxide; L-Methionine Sulfoxide; magnesium; Mn2+; Menaquinone 7; Menaquinone 8; Sodium; NMN; Nitrite; Nitrate; O2; octadecanoate (n-C18:0); Ornithine; Lead; L-phenylalanine; Protoheme; hydrogenphosphate; (R)-Pantothenate; Diphosphate; L-proline; Ubiquinone-8; Riboflavin; sulfate; Succinate; Thiamin; L-tryptophan; L-tyrosine; uracil; L-valine; Xanthine; Zinc.

Boundary reactions, cytosol, both ways: Produced biomass.

Genes: essentialGapfill, Eggerthella_lenta_DSM11863.CDS.112, Eggerthella_lenta_DSM11863.CDS.112_CDS, Eggerthella_lenta_DSM11863.CDS.1798, Eggerthella_lenta_DSM11863.CDS.953, Eggerthella_lenta_DSM11863.CDS.2215_CDS, Eggerthella_lenta_DSM11863.CDS.2215, Eggerthella_lenta_DSM11863.CDS.953_CDS, Eggerthella_lenta_DSM11863.CDS.1798_CDS, Eggerthella_lenta_DSM11863.CDS.294, Eggerthella_lenta_DSM11863.CDS.294_CDS, Eggerthella_lenta_DSM11863.CDS.894_CDS, Eggerthella_lenta_DSM11863.CDS.894, Eggerthella_lenta_DSM11863.CDS.686_CDS, Eggerthella_lenta_DSM11863.CDS.686, Eggerthella_lenta_DSM11863.CDS.2727_CDS, Eggerthella_lenta_DSM11863.CDS.2727, Eggerthella_lenta_DSM11863.CDS.1891_CDS, Eggerthella_lenta_DSM11863.CDS.1891, Eggerthella_lenta_DSM11863.CDS.1869, Eggerthella_lenta_DSM11863.CDS.1869_CDS, Eggerthella_lenta_DSM11863.CDS.1873, Eggerthella_lenta_DSM11863.CDS.1873_CDS, Eggerthella_lenta_DSM11863.CDS.3426_CDS, Eggerthella_lenta_DSM11863.CDS.3426, Eggerthella_lenta_DSM11863.CDS.1874_CDS, Eggerthella_lenta_DSM11863.CDS.1874, Eggerthella_lenta_DSM11863.CDS.2792, Eggerthella_lenta_DSM11863.CDS.2792_CDS, Eggerthella_lenta_DSM11863.CDS.2784, Eggerthella_lenta_DSM11863.CDS.2784_CDS, Eggerthella_lenta_DSM11863.CDS.3173, Eggerthella_lenta_DSM11863.CDS.3173_CDS, Eggerthella_lenta_DSM11863.CDS.851_CDS, Eggerthella_lenta_DSM11863.CDS.851, Eggerthella_lenta_DSM11863.CDS.2128, Eggerthella_lenta_DSM11863.CDS.2128_CDS, Eggerthella_lenta_DSM11863.CDS.850, Eggerthella_lenta_DSM11863.CDS.850_CDS, Eggerthella_lenta_DSM11863.CDS.363_CDS, Eggerthella_lenta_DSM11863.CDS.363, Eggerthella_lenta_DSM11863.CDS.1870, Eggerthella_lenta_DSM11863.CDS.1870_CDS, Eggerthella_lenta_DSM11863.CDS.826_CDS, Eggerthella_lenta_DSM11863.CDS.826, Eggerthella_lenta_DSM11863.CDS.146, Eggerthella_lenta_DSM11863.CDS.146_CDS, Eggerthella_lenta_DSM11863.CDS.467_CDS, Eggerthella_lenta_DSM11863.CDS.467, Eggerthella_lenta_DSM11863.CDS.145_CDS, Eggerthella_lenta_DSM11863.CDS.145, Eggerthella_lenta_DSM11863.CDS.142, Eggerthella_lenta_DSM11863.CDS.142_CDS, Eggerthella_lenta_DSM11863.CDS.546, Eggerthella_lenta_DSM11863.CDS.546_CDS, Eggerthella_lenta_DSM11863.CDS.155, Eggerthella_lenta_DSM11863.CDS.155_CDS, Eggerthella_lenta_DSM11863.CDS.1165_CDS, Eggerthella_lenta_DSM11863.CDS.1165, Eggerthella_lenta_DSM11863.CDS.2231_CDS, Eggerthella_lenta_DSM11863.CDS.2231, Eggerthella_lenta_DSM11863.CDS.2690_CDS, Eggerthella_lenta_DSM11863.CDS.2690, Eggerthella_lenta_DSM11863.CDS.817_CDS, Eggerthella_lenta_DSM11863.CDS.817, Eggerthella_lenta_DSM11863.CDS.2045, Eggerthella_lenta_DSM11863.CDS.2045_CDS, Eggerthella_lenta_DSM11863.CDS.1307, Eggerthella_lenta_DSM11863.CDS.1307_CDS, Eggerthella_lenta_DSM11863.CDS.144_CDS, Eggerthella_lenta_DSM11863.CDS.144, Eggerthella_lenta_DSM11863.CDS.547_CDS, Eggerthella_lenta_DSM11863.CDS.547, Eggerthella_lenta_DSM11863.CDS.2431, Eggerthella_lenta_DSM11863.CDS.2431_CDS, Eggerthella_lenta_DSM11863.CDS.1309_CDS, Eggerthella_lenta_DSM11863.CDS.1309, Eggerthella_lenta_DSM11863.CDS.2554, Eggerthella_lenta_DSM11863.CDS.2554_CDS, Eggerthella_lenta_DSM11863.CDS.157_CDS, Eggerthella_lenta_DSM11863.CDS.157, Eggerthella_lenta_DSM11863.CDS.890_CDS, Eggerthella_lenta_DSM11863.CDS.890, Eggerthella_lenta_DSM11863.CDS.148_CDS, Eggerthella_lenta_DSM11863.CDS.148, Eggerthella_lenta_DSM11863.CDS.915_CDS, Eggerthella_lenta_DSM11863.CDS.915, Eggerthella_lenta_DSM11863.CDS.2710, Eggerthella_lenta_DSM11863.CDS.2710_CDS, Eggerthella_lenta_DSM11863.CDS.2619_CDS, Eggerthella_lenta_DSM11863.CDS.2619, Eggerthella_lenta_DSM11863.CDS.150, Eggerthella_lenta_DSM11863.CDS.150_CDS, Eggerthella_lenta_DSM11863.CDS.149_CDS, Eggerthella_lenta_DSM11863.CDS.149, Eggerthella_lenta_DSM11863.CDS.77, Eggerthella_lenta_DSM11863.CDS.77_CDS, Eggerthella_lenta_DSM11863.CDS.1164, Eggerthella_lenta_DSM11863.CDS.1164_CDS, Eggerthella_lenta_DSM11863.CDS.2377, Eggerthella_lenta_DSM11863.CDS.2377_CDS, Eggerthella_lenta_DSM11863.CDS.391_CDS, Eggerthella_lenta_DSM11863.CDS.391, Eggerthella_lenta_DSM11863.CDS.838, Eggerthella_lenta_DSM11863.CDS.838_CDS, Eggerthella_lenta_DSM11863.CDS.2204, Eggerthella_lenta_DSM11863.CDS.2204_CDS, Eggerthella_lenta_DSM11863.CDS.1671_CDS, Eggerthella_lenta_DSM11863.CDS.1671, Eggerthella_lenta_DSM11863.CDS.1890_CDS, Eggerthella_lenta_DSM11863.CDS.1890, Eggerthella_lenta_DSM11863.CDS.2633_CDS, Eggerthella_lenta_DSM11863.CDS.2633, Eggerthella_lenta_DSM11863.CDS.2232, Eggerthella_lenta_DSM11863.CDS.2232_CDS, Eggerthella_lenta_DSM11863.CDS.298_CDS, Eggerthella_lenta_DSM11863.CDS.298, Eggerthella_lenta_DSM11863.CDS.156_CDS, Eggerthella_lenta_DSM11863.CDS.156, Eggerthella_lenta_DSM11863.CDS.143, Eggerthella_lenta_DSM11863.CDS.143_CDS, Eggerthella_lenta_DSM11863.CDS.1866, Eggerthella_lenta_DSM11863.CDS.1866_CDS, Eggerthella_lenta_DSM11863.CDS.907_CDS, Eggerthella_lenta_DSM11863.CDS.907, Eggerthella_lenta_DSM11863.CDS.3181, Eggerthella_lenta_DSM11863.CDS.3181_CDS, Eggerthella_lenta_DSM11863.CDS.1310, Eggerthella_lenta_DSM11863.CDS.1310_CDS, Eggerthella_lenta_DSM11863.CDS.1308, Eggerthella_lenta_DSM11863.CDS.1308_CDS, Eggerthella_lenta_DSM11863.CDS.70, Eggerthella_lenta_DSM11863.CDS.70_CDS, Eggerthella_lenta_DSM11863.CDS.2199, Eggerthella_lenta_DSM11863.CDS.2199_CDS, Eggerthella_lenta_DSM11863.CDS.154_CDS, Eggerthella_lenta_DSM11863.CDS.154, Eggerthella_lenta_DSM11863.CDS.2202_CDS, Eggerthella_lenta_DSM11863.CDS.2202, Eggerthella_lenta_DSM11863.CDS.153_CDS, Eggerthella_lenta_DSM11863.CDS.153, Eggerthella_lenta_DSM11863.CDS.1531, Eggerthella_lenta_DSM11863.CDS.1531_CDS, Eggerthella_lenta_DSM11863.CDS.3098, Eggerthella_lenta_DSM11863.CDS.3098_CDS, Eggerthella_lenta_DSM11863.CDS.188, Eggerthella_lenta_DSM11863.CDS.188_CDS, Eggerthella_lenta_DSM11863.CDS.3176, Eggerthella_lenta_DSM11863.CDS.3176_CDS, Eggerthella_lenta_DSM11863.CDS.914, Eggerthella_lenta_DSM11863.CDS.914_CDS, Eggerthella_lenta_DSM11863.CDS.2200, Eggerthella_lenta_DSM11863.CDS.2200_CDS, Eggerthella_lenta_DSM11863.CDS.192_CDS, Eggerthella_lenta_DSM11863.CDS.192, Eggerthella_lenta_DSM11863.CDS.875_CDS, Eggerthella_lenta_DSM11863.CDS.875, Eggerthella_lenta_DSM11863.CDS.1312, Eggerthella_lenta_DSM11863.CDS.1312_CDS, Eggerthella_lenta_DSM11863.CDS.2205, Eggerthella_lenta_DSM11863.CDS.2205_CDS, Eggerthella_lenta_DSM11863.CDS.3097_CDS, Eggerthella_lenta_DSM11863.CDS.3097, Eggerthella_lenta_DSM11863.CDS.158, Eggerthella_lenta_DSM11863.CDS.158_CDS, Eggerthella_lenta_DSM11863.CDS.2666, Eggerthella_lenta_DSM11863.CDS.2666_CDS, Eggerthella_lenta_DSM11863.CDS.152_CDS, Eggerthella_lenta_DSM11863.CDS.152, Eggerthella_lenta_DSM11863.CDS.3223, Eggerthella_lenta_DSM11863.CDS.3223_CDS, Eggerthella_lenta_DSM11863.CDS.944_CDS, Eggerthella_lenta_DSM11863.CDS.944, Eggerthella_lenta_DSM11863.CDS.2669, Eggerthella_lenta_DSM11863.CDS.2669_CDS, Eggerthella_lenta_DSM11863.CDS.364, Eggerthella_lenta_DSM11863.CDS.364_CDS, Eggerthella_lenta_DSM11863.CDS.147, Eggerthella_lenta_DSM11863.CDS.147_CDS, Eggerthella_lenta_DSM11863.CDS.2201_CDS, Eggerthella_lenta_DSM11863.CDS.2201, Eggerthella_lenta_DSM11863.CDS.1892_CDS, Eggerthella_lenta_DSM11863.CDS.1892, Eggerthella_lenta_DSM11863.CDS.3244_CDS, Eggerthella_lenta_DSM11863.CDS.3244, Eggerthella_lenta_DSM11863.CDS.1530_CDS, Eggerthella_lenta_DSM11863.CDS.1530, Eggerthella_lenta_DSM11863.CDS.3245_CDS, Eggerthella_lenta_DSM11863.CDS.2667, Eggerthella_lenta_DSM11863.CDS.2667_CDS, Eggerthella_lenta_DSM11863.CDS.3245, Eggerthella_lenta_DSM11863.CDS.151_CDS, Eggerthella_lenta_DSM11863.CDS.151, Eggerthella_lenta_DSM11863.CDS.1893, Eggerthella_lenta_DSM11863.CDS.1893_CDS, Eggerthella_lenta_DSM11863.CDS.271_CDS, Eggerthella_lenta_DSM11863.CDS.271, Eggerthella_lenta_DSM11863.CDS.830, Eggerthella_lenta_DSM11863.CDS.830_CDS, Eggerthella_lenta_DSM11863.CDS.38_CDS, Eggerthella_lenta_DSM11863.CDS.38, Eggerthella_lenta_DSM11863.CDS.39_CDS, Eggerthella_lenta_DSM11863.CDS.39, Eggerthella_lenta_DSM11863.CDS.910_CDS, Eggerthella_lenta_DSM11863.CDS.910, Eggerthella_lenta_DSM11863.CDS.893_CDS, Eggerthella_lenta_DSM11863.CDS.893, Eggerthella_lenta_DSM11863.CDS.1311, Eggerthella_lenta_DSM11863.CDS.1311_CDS, Eggerthella_lenta_DSM11863.CDS.1772_CDS, Eggerthella_lenta_DSM11863.CDS.1772